A KEGG organism pathway
Organism: Dehalococcoides mccartyi CBDB1 (Prokaryotes > Bacteria > Chloroflexota > Dehalococcoides)
Derived from the reference map by orthology, which does not show that the pathway is active here.

Reactions
L-Tyrosine => L-Tyrosyl-tRNA(Tyr). ATP + L-Tyrosine + tRNA(Tyr) <=> AMP + Diphosphate + L-Tyrosyl-tRNA(Tyr) (R02918, EC 6.1.1.1). Catalysed by tyrosyl-tRNA synthetase: tyrS (cbdbA583).
L-Alanine => L-Alanyl-tRNA. ATP + L-Alanine + tRNA(Ala) <=> AMP + Diphosphate + L-Alanyl-tRNA (R03038, EC 6.1.1.7). Catalysed by alanyl-tRNA synthetase: alaS (cbdbA65).
L-Arginine => L-Arginyl-tRNA(Arg). ATP + L-Arginine + tRNA(Arg) <=> AMP + Diphosphate + L-Arginyl-tRNA(Arg) (R03646, EC 6.1.1.19). Catalysed by arginyl-tRNA synthetase: argS (cbdbA1196).
L-Asparaginyl-tRNA(Asn) => L-Aspartyl-tRNA(Asn). L-Asparaginyl-tRNA(Asn) + L-Glutamate + Orthophosphate + ADP <=> L-Aspartyl-tRNA(Asn) + L-Glutamine + ATP + H2O (R04212, EC 6.3.5.6). Catalysed by aspartyl-tRNA(Asn)/glutamyl-tRNA(Gln) amidotransferase subunit A: gatA (cbdbA1284); aspartyl-tRNA(Asn)/glutamyl-tRNA(Gln) amidotransferase subunit B: gatB (cbdbA1643); aspartyl-tRNA(Asn)/glutamyl-tRNA(Gln) amidotransferase subunit C: gatC (cbdbA1282).
L-Cysteine => L-Cysteinyl-tRNA(Cys). ATP + L-Cysteine + tRNA(Cys) <=> AMP + Diphosphate + L-Cysteinyl-tRNA(Cys) (R03650, EC 6.1.1.16). Catalysed by cysteinyl-tRNA synthetase: cysS (cbdbA76).
Glutaminyl-tRNA => L-Glutamyl-tRNA(Gln). Glutaminyl-tRNA + L-Glutamate + Orthophosphate + ADP <=> L-Glutamyl-tRNA(Gln) + L-Glutamine + ATP + H2O (R03905, EC 6.3.5.7). Catalysed by aspartyl-tRNA(Asn)/glutamyl-tRNA(Gln) amidotransferase subunit A: gatA; aspartyl-tRNA(Asn)/glutamyl-tRNA(Gln) amidotransferase subunit B: gatB; aspartyl-tRNA(Asn)/glutamyl-tRNA(Gln) amidotransferase subunit C: gatC.
Glycine => Glycyl-tRNA(Gly). ATP + Glycine + tRNA(Gly) <=> AMP + Diphosphate + Glycyl-tRNA(Gly) (R03654, EC 6.1.1.14). Catalysed by glycyl-tRNA synthetase: glyS (cbdbA765).
L-Histidine => L-Histidyl-tRNA(His). ATP + L-Histidine + tRNA(His) <=> AMP + Diphosphate + L-Histidyl-tRNA(His) (R03655, EC 6.1.1.21). Catalysed by histidyl-tRNA synthetase: hisS (cbdbA7), hisS (cbdbA829).
L-Isoleucine => L-Isoleucyl-tRNA(Ile). ATP + L-Isoleucine + tRNA(Ile) <=> AMP + Diphosphate + L-Isoleucyl-tRNA(Ile) (R03656, EC 6.1.1.5). Catalysed by isoleucyl-tRNA synthetase: ileS (cbdbA1012).
L-Leucine => L-Leucyl-tRNA. ATP + L-Leucine + tRNA(Leu) <=> AMP + Diphosphate + L-Leucyl-tRNA (R03657, EC 6.1.1.4). Catalysed by leucyl-tRNA synthetase: leuS (cbdbA202).
L-Lysine => L-Lysyl-tRNA. ATP + L-Lysine + tRNA(Lys) <=> AMP + Diphosphate + L-Lysyl-tRNA (R03658, EC 6.1.1.6). Catalysed by lysyl-tRNA synthetase, class II: lysS (cbdbA555).
L-Methionine => L-Methionyl-tRNA. ATP + L-Methionine + tRNA(Met) <=> AMP + Diphosphate + L-Methionyl-tRNA (R03659, EC 6.1.1.10). Catalysed by methionyl-tRNA synthetase: metG (cbdbA334).
L-Methionyl-tRNA + 10-Formyltetrahydrofolate <=> Tetrahydrofolate + N-Formylmethionyl-tRNA (R03940, EC 2.1.2.9). Catalysed by methionyl-tRNA formyltransferase: fmt (cbdbA1742).
L-Phenylalanine => L-Phenylalanyl-tRNA(Phe). ATP + L-Phenylalanine + tRNA(Phe) <=> AMP + Diphosphate + L-Phenylalanyl-tRNA(Phe) (R03660, EC 6.1.1.20). Catalysed by phenylalanyl-tRNA synthetase alpha chain: pheS (cbdbA307); phenylalanyl-tRNA synthetase beta chain: pheT (cbdbA308).
L-Proline => L-Prolyl-tRNA(Pro). ATP + L-Proline + tRNA(Pro) <=> AMP + Diphosphate + L-Prolyl-tRNA(Pro) (R03661, EC 6.1.1.15). Catalysed by prolyl-tRNA synthetase: proS (cbdbA310).
L-Serine => L-Seryl-tRNA(Ser). ATP + L-Serine + tRNA(Ser) <=> AMP + Diphosphate + L-Seryl-tRNA(Ser) (R03662, EC 6.1.1.11). Catalysed by seryl-tRNA synthetase: serS (cbdbA554).
L-Threonine => L-Threonyl-tRNA(Thr). ATP + L-Threonine + tRNA(Thr) <=> AMP + Diphosphate + L-Threonyl-tRNA(Thr) (R03663, EC 6.1.1.3). Catalysed by threonyl-tRNA synthetase: thrS (cbdbA726).
L-Tryptophan => L-Tryptophanyl-tRNA(Trp). ATP + L-Tryptophan + tRNA(Trp) <=> AMP + Diphosphate + L-Tryptophanyl-tRNA(Trp) (R03664, EC 6.1.1.2). Catalysed by tryptophanyl-tRNA synthetase: trpS (cbdbA1293).
L-Valine => L-Valyl-tRNA(Val). ATP + L-Valine + tRNA(Val) <=> AMP + Diphosphate + L-Valyl-tRNA(Val) (R03665, EC 6.1.1.9). Catalysed by valyl-tRNA synthetase: valS (cbdbA384).
L-Aspartate => L-Aspartyl-tRNA(Asp). tRNA(Asp) + L-Aspartate + ATP <=> L-Aspartyl-tRNA(Asp) + Diphosphate + AMP (R05577, EC 6.1.1.12). Catalysed by aspartyl-tRNA synthetase: aspS (cbdbA663).
L-Glutamate => L-Glutamyl-tRNA(Glu). tRNA(Glu) + L-Glutamate + ATP <=> L-Glutamyl-tRNA(Glu) + Diphosphate + AMP (R05578, EC 6.1.1.17). Catalysed by glutamyl-tRNA synthetase: gltX (cbdbA1316).
L-Serine => L-Seryl-tRNA(Sec). ATP + L-Serine + tRNA(Sec) <=> AMP + Diphosphate + L-Seryl-tRNA(Sec) (R08218, EC 6.1.1.11). Catalysed by seryl-tRNA synthetase: serS.

Other genes on the map
tRNA-Ala (tRNA-Ala-1): tRNA-Ala [K14218]
tRNA-Ala (tRNA-Ala-2): tRNA-Ala [K14218]
tRNA-Ala (tRNA-Ala-3): tRNA-Ala [K14218]
tRNA-Arg (tRNA-Arg-1): tRNA-Arg [K14219]
tRNA-Arg (tRNA-Arg-2): tRNA-Arg [K14219]
tRNA-Arg (tRNA-Arg-3): tRNA-Arg [K14219]
tRNA-Arg (tRNA-Arg-4): tRNA-Arg [K14219]
tRNA-Arg (tRNA-Arg-5): tRNA-Arg [K14219]
tRNA-Asn: tRNA-Asn [K14220]
tRNA-Asp: tRNA-Asp [K14221]
tRNA-Cys: tRNA-Cys [K14222]
tRNA-Gln (tRNA-Gln-1): tRNA-Gln [K14223]
tRNA-Gln (tRNA-Gln-2): tRNA-Gln [K14223]
tRNA-Glu (tRNA-Glu-1): tRNA-Glu [K14224]
tRNA-Glu (tRNA-Glu-2): tRNA-Glu [K14224]
tRNA: pseudogene [K14225]
tRNA-Gly (tRNA-Gly-1): tRNA-Gly [K14225]
tRNA-Gly (tRNA-Gly-2): tRNA-Gly [K14225]
tRNA-Gly (tRNA-Gly-3): tRNA-Gly [K14225]
tRNA-His: tRNA-His [K14226]
tRNA-Ile: tRNA-Ile [K14227]
tRNA-Leu (tRNA-Leu-1): tRNA-Leu [K14228]
tRNA-Leu (tRNA-Leu-2): tRNA-Leu [K14228]
tRNA-Leu (tRNA-Leu-3): tRNA-Leu [K14228]
tRNA-Leu (tRNA-Leu-4): tRNA-Leu [K14228]
tRNA-Leu (tRNA-Leu-5): tRNA-Leu [K14228]
tRNA-Lys (tRNA-Lys-1): tRNA-Lys [K14229]
tRNA-Lys (tRNA-Lys-2): tRNA-Lys [K14229]
tRNA-Met (tRNA-Met-1): tRNA-Met [K14230]
tRNA-Met (tRNA-Met-2): tRNA-Met [K14230]
tRNA-Met (tRNA-Met-3): tRNA-Met [K14230]
tRNA-Phe: tRNA-Phe [K14231]
tRNA-Pro (tRNA-Pro-1): tRNA-Pro [K14232]
tRNA-Pro (tRNA-Pro-2): tRNA-Pro [K14232]
tRNA-Pro (tRNA-Pro-3): tRNA-Pro [K14232]
tRNA-Ser (tRNA-Ser-1): tRNA-Ser [K14233]
tRNA-Ser (tRNA-Ser-2): tRNA-Ser [K14233]
tRNA-Ser (tRNA-Ser-3): tRNA-Ser [K14233]
tRNA-Ser (tRNA-Ser-4): tRNA-Ser [K14233]
tRNA-Thr (tRNA-Thr-1): tRNA-Thr [K14234]
tRNA-Thr (tRNA-Thr-2): tRNA-Thr [K14234]
tRNA-Thr (tRNA-Thr-3): tRNA-Thr [K14234]
tRNA-Trp: tRNA-Trp [K14235]
tRNA-Tyr: tRNA-Tyr [K14236]
tRNA-Val (tRNA-Val-1): tRNA-Val [K14237]
tRNA-Val (tRNA-Val-2): tRNA-Val [K14237]
tRNA-Val (tRNA-Val-3): tRNA-Val [K14237]

The pathway described above: Aminoacyl-tRNA biosynthesis - Dehalococcoides mccartyi CBDB1
KEGG pathway deh00970
Class: Genetic Information Processing > Translation
